One subsystem of AGORA 1.03 Parabacteroides gordonii DSM 23371, a genome-scale metabolic model of Parabacteroides gordonii DSM 23371: 58 reactions and 32 genes.

1. 2,3-Cyclic UMP 3-nucleotidohydrolase
   2,3-cyclic UMP(1-) + H2O => 3-UMP(2-) + H+  (cytosol)
   Genes: g.207225.CDS.1677

2. 2,3-Cyclic CMP 3-nucleotidohydrolase
   2,3-Cyclic CMP + H2O => 3-cmp + H+  (cytosol)
   Genes: g.207225.CDS.1677

3. 2,3-Cyclic AMP 3-nucleotidohydrolase
   2,3-Cyclic AMP + H2O => 3-AMP(2-) + H+  (cytosol)
   Genes: g.207225.CDS.1677

4. 2,3-Cyclic GMP 3-nucleotidohydrolase
   2,3-Cyclic GMP + H2O => 3-GMP + H+  (cytosol)
   Genes: g.207225.CDS.1677

5. deoxycytidine kinase
   ATP + Deoxycytidine <=> ADP + dCMP + H+  (cytosol)

6. Cytidylate Kinase (dCMP), EC 2.7.4.13, 2.7.4.14, 2.7.4.25
   ATP + dCMP <=> ADP + dCDP  (cytosol)
   Genes: g.207225.CDS.270 or g.207225.CDS.2457

7. Nucleoside-Diphosphate Kinase (ATP:dCDP), EC 2.7.4.6
   ATP + dCDP <=> ADP + dCTP  (cytosol)
   Genes: g.207225.CDS.3063

8. Adenylate Kinase, EC 2.7.4.3
   AMP + ATP <=> 2 ADP  (cytosol)
   Genes: g.207225.CDS.1226

9. Adenylate Cyclase, EC 4.6.1.1
   ATP => 3,5-cyclic AMP(1-) + Diphosphate  (cytosol)
   Genes: (g.207225.CDS.4658 or g.207225.CDS.3472) or (g.207225.CDS.3472 or g.207225.CDS.4658)

10. ADPribose Diphosphatase, EC 3.6.1.13
   ADPribose + H2O => AMP + 2 H+ + alpha-D-Ribose 5-phosphate  (cytosol)
   Genes: g.207225.CDS.395

11. Adenylosuccinate Synthase, EC 6.3.4.4
   L-aspartate(1-) + GTP + IMP => N6-(1,2-Dicarboxyethyl)-AMP + GDP + 2 H+ + phosphate  (cytosol)
   Genes: g.207225.CDS.4504

12. AMP nucleosidase, EC 3.2.2.4
   AMP + H2O => Adenine + alpha-D-Ribose 5-phosphate  (cytosol)
   Genes: g.207225.CDS.294

13. Purine-Nucleoside Phosphorylase (Adenosine), EC 2.4.2.1
   Adenosine + phosphate <=> Adenine + alpha-D-Ribose 1-phosphate  (cytosol)
   Genes: g.207225.CDS.2717 or g.207225.CDS.4138

14. Purine-Nucleoside Phosphorylase (Xanthosine), EC 2.4.2.-, 2.4.2.1
   phosphate + xanthosine <=> alpha-D-Ribose 1-phosphate + Xanthine  (cytosol)
   Genes: g.207225.CDS.4138 or g.207225.CDS.2717

15. 3, 5-Bisphosphate Nucleotidase, EC 3.1.3.7, 3.1.3.97
   H2O + adenosine 3,5-bismonophosphate(4-) => AMP + phosphate  (cytosol)
   Genes: g.207225.CDS.271

16. ATPcytidine 5-Phosphotransferase, EC 2.7.1.213, 2.7.1.48
   ATP + Cytidine => ADP + CMP + H+  (cytosol)
   Genes: g.207225.CDS.1893

17. cytidine kinase (GTP), EC 2.7.1.213, 2.7.1.48
   Cytidine + GTP => CMP + GDP + H+  (cytosol)
   Genes: g.207225.CDS.1893

18. Cytidylate Kinase (CMP), EC 2.7.4.14, 2.7.4.25
   ATP + CMP <=> ADP + CDP  (cytosol)
   Genes: g.207225.CDS.270 or g.207225.CDS.2457

19. Nucleoside-Diphosphate Kinase (ATP:CDP), EC 2.7.4.6
   ATP + CDP <=> ADP + CTP  (cytosol)
   Genes: g.207225.CDS.3063

20. ribonucleoside-triphosphate reductase (CTP), EC 1.17.4.2
   CTP + Reduced thioredoxin => dCTP + H2O + Oxidized thioredoxin  (cytosol)
   Genes: g.207225.CDS.4674

21. Deoxyuridine Phosphorylase, EC 2.4.2.1, 2.4.2.2, 2.4.2.3
   Deoxyuridine + phosphate <=> 2-Deoxy-D-ribose 1-phosphate + uracil  (cytosol)
   Genes: g.207225.CDS.4138 or g.207225.CDS.2717

22. IMP Dehydrogenase, EC 1.1.1.205
   H2O + IMP + NAD+ => H+ + NADH + Xanthosine 5-phosphate  (cytosol)
   Genes: g.207225.CDS.3942 or g.207225.CDS.1197

23. GMP Synthase, EC 6.3.5.2
   ATP + L-glutamine + H2O + Xanthosine 5-phosphate => AMP + L-glutamate(1-) + GMP + 2 H+ + Diphosphate  (cytosol)
   Genes: g.207225.CDS.1657 or g.207225.CDS.1519 or g.207225.CDS.1265

24. Guanylate Kinase (GMP:ATP), EC 2.7.4.8
   ATP + GMP <=> ADP + GDP  (cytosol)
   Genes: g.207225.CDS.3597 or g.207225.CDS.3597

25. guanylate kinase (GMPdATP), EC 2.7.4.8
   dATP + GMP <=> dADP + GDP  (cytosol)
   Genes: g.207225.CDS.3597

26. Nucleoside-Diphosphate Kinase (ATP:dADP), EC 2.7.4.6
   ATP + dADP <=> ADP + dATP  (cytosol)
   Genes: g.207225.CDS.3063

27. ATP:AMP Phosphotransferase Ec:2.7.4.11
   ATP + dAMP(2-) <=> ADP + dADP  (cytosol)
   Genes: g.207225.CDS.1226

28. 5-Nucleotidase (GMP), EC 3.1.3.5
   GMP + H2O => Guanosine + phosphate  (cytosol)

29. Guanosine Aminohydrolase, EC 3.5.4.15
   Guanosine + H2O + H+ <=> Ammonium + xanthosine  (cytosol)
   Genes: g.207225.CDS.1014

30. 5-Nucleotidase (XMP), EC 3.1.3.5
   H2O + Xanthosine 5-phosphate => phosphate + xanthosine  (cytosol)

31. Nucleoside-Diphosphate Kinase (ATP:GDP), EC 2.7.4.6
   ATP + GDP <=> ADP + GTP  (cytosol)
   Genes: g.207225.CDS.3063

32. Nucleoside-Diphosphate Kinase (ATP:UDP), EC 2.7.4.6
   ATP + UDP <=> ADP + UTP  (cytosol)
   Genes: g.207225.CDS.3063

33. CTP Synthase (NH3), EC 6.3.4.2
   ATP + Ammonium + UTP => ADP + CTP + 2 H+ + phosphate  (cytosol)
   Genes: g.207225.CDS.5336 or g.207225.CDS.3368

34. UTPcytidine 5-phosphotransferase
   Cytidine + UTP => CMP + H+ + UDP  (cytosol)
   Genes: g.207225.CDS.1893

35. ribonucleoside-triphosphate reductase (UTP), EC 1.17.4.2
   Reduced thioredoxin + UTP => dUTP + H2O + Oxidized thioredoxin  (cytosol)
   Genes: g.207225.CDS.4674

36. Nucleoside-Diphosphate Kinase (ATP:dUDP), EC 2.7.4.6
   ATP + dUDP <=> ADP + dUTP  (cytosol)
   Genes: g.207225.CDS.3063

37. 5-Nucleotidase (dAMP), EC 3.1.3.5, 3.1.3.89
   dAMP(2-) + H2O => 2-deoxyadenosine + phosphate  (cytosol)

38. 5-Nucleotidase (AMP), EC 3.1.3.5
   AMP + H2O => Adenosine + phosphate  (cytosol)

39. Adenosine Kinase, EC 2.7.1.20, 2.7.1.74
   Adenosine + ATP => ADP + AMP + H+  (cytosol)
   Genes: g.207225.CDS.1428

40. guanosine-3,5-bis(diphosphate) 3-diphosphatase, EC 3.1.7.2
   H2O + Guanosine 3,5-bis(diphosphate) => GDP + Diphosphate  (cytosol)
   Genes: g.207225.CDS.2165

41. ribonucleoside-triphosphate reductase (ATP), EC 1.17.4.2
   ATP + Reduced thioredoxin => dATP + H2O + Oxidized thioredoxin  (cytosol)
   Genes: g.207225.CDS.4674

42. ribonucleoside-triphosphate reductase (GTP), EC 1.17.4.2
   GTP + Reduced thioredoxin => dGTP + H2O + Oxidized thioredoxin  (cytosol)
   Genes: g.207225.CDS.4674

43. Nucleoside-Diphosphate Kinase (ATP:dGDP), EC 2.7.4.6
   ATP + dGDP <=> ADP + dGTP  (cytosol)
   Genes: g.207225.CDS.3063

44. Nucleoside triphosphate tripolyhydrolase, EC 3.1.5.1
   dGTP + H2O => Deoxyguanosine + triphosphate(5-)  (cytosol)
   Genes: g.207225.CDS.2133

45. ATP:Deoxyguanosine 5-Phosphotransferase
   ATP + Deoxyguanosine => ADP + dGMP + H+  (cytosol)

46. Deoxyguanylate Kinase (dGMP:ATP), EC 2.7.4.12, 2.7.4.13, 2.7.4.8
   ATP + dGMP <=> ADP + dGDP  (cytosol)
   Genes: g.207225.CDS.3597 or g.207225.CDS.3597

47. 5-Nucleotidase (dGMP), EC 3.1.3.5, 3.1.3.89
   dGMP + H2O => Deoxyguanosine + phosphate  (cytosol)

48. adenylate kinase (Inorganic triphosphate), EC 2.7.4.3
   AMP + triphosphate(5-) <=> ADP + Diphosphate  (cytosol)
   Genes: g.207225.CDS.1226

49. Sulfate Adenylyltransferase, EC 2.7.7.4
   ATP + H+ + sulfate => 5-adenylyl sulfate(2-) + Diphosphate  (cytosol)
   Genes: g.207225.CDS.209 or g.207225.CDS.895

50. Adenylyl-Sulfate Kinase, EC 2.7.1.25
   5-adenylyl sulfate(2-) + ATP => ADP + H+ + Phosphoadenosine phosphosulfate  (cytosol)
   Genes: g.207225.CDS.668

51. Thymidine Kinase (ATP:Thymidine), EC 2.7.1.145, 2.7.1.21
   ATP + Thymidine => ADP + dTMP + H+  (cytosol)

52. DTMP Kinase, EC 2.7.4.12, 2.7.4.13, 2.7.4.9
   ATP + dTMP => ADP + dTDP  (cytosol)
   Genes: unknown gene

53. Nucleoside-Diphosphate Kinase (ATP:dTDP), EC 2.7.4.6
   ATP + dTDP <=> ADP + dTTP  (cytosol)
   Genes: g.207225.CDS.3063

54. Thymidylate Synthase, EC 2.1.1.45
   dUMP + 5,10-Methylenetetrahydrofolate => 7,8-Dihydrofolate + dTMP  (cytosol)
   Genes: g.207225.CDS.557

55. UMP Kinase, EC 2.7.4.14, 2.7.4.22, 2.7.4.4
   ATP + UMP <=> ADP + UDP  (cytosol)
   Genes: g.207225.CDS.2804 or g.207225.CDS.1226 or g.207225.CDS.3597

56. ATP:dUMP Phosphotransferase
   ATP + dUMP <=> ADP + dUDP  (cytosol)
   Genes: g.207225.CDS.2804 or g.207225.CDS.3597

57. ITPcytidine 5-phosphotransferase
   Cytidine + ITP(3-) => CMP + H+ + IDP(3-)  (cytosol)
   Genes: g.207225.CDS.2457 or g.207225.CDS.270

58. Nucleoside-Diphosphate Kinase (ATP:IDP), EC 2.7.4.6
   ATP + IDP(3-) <=> ADP + ITP(3-)  (cytosol)
   Genes: g.207225.CDS.3063

Genes: g.207225.CDS.1677, g.207225.CDS.1226, g.207225.CDS.4658, g.207225.CDS.3472, g.207225.CDS.1428, g.207225.CDS.395, g.207225.CDS.668, g.207225.CDS.4504, g.207225.CDS.294, g.207225.CDS.271, g.207225.CDS.5336, g.207225.CDS.3368, g.207225.CDS.1893, g.207225.CDS.2457, g.207225.CDS.270, g.207225.CDS.3597, g.207225.CDS.4138, g.207225.CDS.2717, g.207225.CDS.1657, g.207225.CDS.1519, g.207225.CDS.1265, g.207225.CDS.3942, g.207225.CDS.1197, g.207225.CDS.3063, g.207225.CDS.2133, g.207225.CDS.2165, g.207225.CDS.4674, g.207225.CDS.209, g.207225.CDS.895, g.207225.CDS.557, g.207225.CDS.2804, g.207225.CDS.1014

Subsystem: Nucleotide interconversion